Propanoate metabolism in Escherichia coli MP020980 1
Subsystem of AGORA2 Escherichia coli MP020980 1, a genome-scale metabolic model of Escherichia coli MP020980 1, version 2.01. It holds 16 reactions and 31 genes.

- 2-Hydroxybutyrate + NAD+ <-> 2-Oxobutanoate + H+ + NADH in the cytosol. 2-Hydroxybutyrate:NAD+ Oxidoreductase (EC 1.1.1.27), encoded by ECMP0209801_RS23605.
- 2-Oxobutanoate + CoA -> Formate + Propanoyl-CoA in the cytosol. 2-Oxobutanoate formate lyase (EC 2.3.1.54), encoded by (ECMP0209801_RS19740 or ECMP0209801_RS28725 or ECMP0209801_RS25440 or ECMP0209801_RS06660) or ECMP0209801_RS19740.
- H2O + Oxaloacetate + Propanoyl-CoA -> 2-methylcitrate(3-) + CoA + H+ in the cytosol. 2-Methylcitrate Synthase (EC 2.3.3.5), encoded by (ECMP0209801_RS04765 or WP_001285909.1) or ECMP0209801_RS25750.
- 2-methylcitrate(3-) -> (Z)-but-2-ene-1,2,3-tricarboxylate + H2O in the cytosol. 2-methylcitrate dehydratase (EC 4.2.1.79), encoded by ECMP0209801_RS04770 or WP_001596049.1.
- (Z)-but-2-ene-1,2,3-tricarboxylate + H2O -> (2S,3R)-3-hydroxybutane-1,2,3-tricarboxylate in the cytosol. 2-methylisocitrate dehydratase (EC 4.2.1.99), no gene assigned.
- (2S,3R)-3-hydroxybutane-1,2,3-tricarboxylate <-> Pyruvate + Succinate in the cytosol. methylisocitrate lyase (EC 4.1.3.30), encoded by WP_000052205.1 or ECMP0209801_RS04760.
- Malonyl-CoA + Pyruvate <-> Acetyl-CoA + Oxaloacetate in the cytosol. Malonyl CoA pyruvate carboxytransferase, encoded by ECMP0209801_RS27180.
- (S)-methylmalonyl-CoA(5-) + Pyruvate <-> Oxaloacetate + Propanoyl-CoA in the cytosol. S 2 Methyl 3 oxopropanoyl CoA pyruvate carboxyltransferase, encoded by ECMP0209801_RS27180.
- choloyl-CoA(4-) + Propanoyl-CoA <-> 3alpha,7alpha,12alpha-trihydroxy-24-oxo-5beta-cholestan-26-oyl-CoA(4-) + CoA in the cytosol. Propanoyl-CoA:acetyl-CoA C-acyltransferase, encoded by WP_001335915.1 or ECMP0209801_RS19815.
- phosphate + Propanoyl-CoA -> CoA + Propanoyl phosphate in the cytosol. Phosphate acetyltransferase (EC 2.3.1.8), encoded by WP_001665590.1 or WP_001402368.1 or ECMP0209801_RS15095.
- ADP + Propanoyl phosphate <-> ATP + Propionate in the cytosol. Propionate kinase (EC 2.7.2.1), encoded by (ECMP0209801_RS19745 or WP_000095707.1 or ECMP0209801_RS15090) or (WP_001297162.1 or ECMP0209801_RS19745) or (WP_001297162.1 or ECMP0209801_RS19745).
- ATP + CoA + Propionate -> ADP + phosphate + Propanoyl-CoA in the cytosol. Acetate Coenzyme A Ligase (ADP-Forming) (EC 6.2.1.13), encoded by (WP_000078239.1 or ECMP0209801_RS26205) and ECMP0209801_RS04775.
- ATP + CoA + Propionate -> AMP + Propanoyl-CoA + Diphosphate in the cytosol. Acetyl Coenzyme A Synthase (Propionate) (EC 6.2.1.17), encoded by ECMP0209801_RS04775.
- 3-hydroxypropionate + NAD+ <-> H+ + 3-oxopropanoate + NADH in the cytosol. 3-Hydroxypropionate Dehydrogenase (EC 1.1.1.59), encoded by ECMP0209801_RS22410.
- CoA + 3-oxopropanoate + NADP+ <-> H+ + Malonyl-CoA + NADPH in the cytosol. 3-Oxopropanoate:NADP+ oxidoreductase (decarboxylating, CoA-acetylating), encoded by ECMP0209801_RS21705 or WP_003580122.1 or WP_001289176.1.
- Acetoacetate + ATP + CoA -> Acetoacetyl-CoA + AMP + Diphosphate in the cytosol. Acetoacetyl Coenzyme A:Acetate Coa-Transferase (EC 6.2.1.16), encoded by unknown gene and (WP_001295492.1 or ECMP0209801_RS12465).

Genes: ECMP0209801_RS23605, ECMP0209801_RS22410, WP_001295492.1, ECMP0209801_RS12465, WP_000078239.1, ECMP0209801_RS26205, ECMP0209801_RS04775, ECMP0209801_RS27180, ECMP0209801_RS04770, WP_001596049.1, WP_000052205.1, ECMP0209801_RS04760, ECMP0209801_RS04765, WP_001285909.1, ECMP0209801_RS25750, ECMP0209801_RS21705, WP_003580122.1, WP_001289176.1, ECMP0209801_RS19740, ECMP0209801_RS28725, ECMP0209801_RS25440, ECMP0209801_RS06660, ECMP0209801_RS19745, WP_000095707.1, ECMP0209801_RS15090, WP_001297162.1, WP_001335915.1, ECMP0209801_RS19815, WP_001665590.1, WP_001402368.1, ECMP0209801_RS15095